Lactobacillus reuteri strain 105n (Tjmoutinho/Lactobacillus): Starch and sucrose metabolism
Organism: Limosilactobacillus reuteri
6 reactions and 5 genes.
The model file names no subsystems; reactions are grouped by the subsystem or pathway that their identifiers have in BiGG, VMH, KEGG or MetaCyc, so a group may be only a fragment of its pathway.

1. alpha,alpha-Trehalose:orthophosphate beta-D-glucosyltransferase, EC 2.4.1.64
   Phosphate + TRHL <-> D-Glucose + beta-D-Glucose 1-phosphate  (cytosol)
   Genes: 1598_._340_._peg_._1401

2. Maltose:phosphate 1-beta-D-glucosyltransferase, EC 2.4.1.8
   Phosphate + Maltose <-> D-Glucose + beta-D-Glucose 1-phosphate  (cytosol)
   Genes: 1598_._340_._peg_._1401

3. Maltodextrin glucosidase (maltotriose), EC 2.4.1.8, 3.2.1.20
   H2O + Amylotriose <-> D-Glucose + Maltose  (cytosol)
   Genes: 1598_._340_._peg_._1376

4. maltose glucohydrolase, EC 3.2.1.20
   H2O + Maltose -> 2 D-Glucose  (cytosol)
   Genes: 1598_._340_._peg_._1376 or 1598_._340_._peg_._634

5. beta-D-Glucose 1-phosphate 1,6-phosphomutase, EC 5.4.2.6
   beta-D-Glucose 1-phosphate <-> beta-D-Glucose 6-phosphate  (cytosol)
   Genes: 1598_._340_._peg_._1400 or 1598_._340_._peg_._1400

6. sucrose:phosphate alpha-D-glucosyltransferase, EC 2.4.1.7
   Phosphate + Sucrose <-> D-Fructose + Glucose-1-phosphate  (cytosol)
   Genes: 1598_._340_._peg_._1855